Glycolysis / Gluconeogenesis in Lactococcus lactis
Subsystem of Lactococcus lactis subsp. lactis Il1403 (jmcamza/biotech-strains-gems), a genome-scale metabolic model of Lactococcus lactis. It holds 19 reactions and 31 genes.
The model file names no subsystems; reactions are grouped by the subsystem or pathway that their identifiers have in BiGG, VMH, KEGG or MetaCyc, so a group may be only a fragment of its pathway.

reaction | equation | compartment | EC | gene rule | PMID
ALCD2y: Alcohol dehydrogenase (ethanol, NADP) | Ethanol + NADP+ <-> Acetaldehyde + H+ + NADPH | cytosol | 1.1.1.1, 1.1.1.184, 1.1.1.2 | NP_267705.1 | -
ENO: Enolase | D-Glycerate 2-phosphate <-> H2O + Phosphoenolpyruvate | cytosol | 4.2.1.11 | NP_266432.1 or NP_266800.1 | -
PYK: Pyruvate kinase | ADP + H+ + Phosphoenolpyruvate -> ATP + Pyruvate | cytosol | 2.7.1.40 | NP_267488.1 | -
LDH_L: L-lactate dehydrogenase | L-Lactate + NAD+ <-> H+ + NADH + Pyruvate | cytosol | 1.1.1.27 | NP_267284.1 or NP_267487.1 | -
PDH: Pyruvate dehydrogenase | CoA + NAD+ + Pyruvate -> Acetyl-CoA + CO2 + NADH | cytosol | 2.3.1.12 | (NP_266215.1 and NP_266216.1 and NP_266217.1) or (NP_266215.1 and NP_266216.1 and NP_266217.1 and NP_266218.1) | -
GCCc: Glycine-cleavage complex | NAD+ + Dihydrolipolprotein -> H+ + NADH + Lipoylprotein | cytosol | 1.8.1.4 | NP_266215.1 or NP_835336.1 | -
PGM: Phosphoglycerate mutase | D-Glycerate 2-phosphate <-> 3-Phospho-D-glycerate | cytosol | 5.4.2.12 | NP_266492.1 or NP_267105.1 or NP_267870.1 or NP_267977.1 or NP_268033.1 | -
PGK: Phosphoglycerate kinase | 3-Phospho-D-glycerate + ATP <-> 3-Phospho-D-glyceroyl phosphate + ADP | cytosol | 2.7.2.3 | NP_266401.1 | -
GAPD: Glyceraldehyde-3-phosphate dehydrogenase | Glyceraldehyde 3-phosphate + NAD+ + Phosphate <-> 3-Phospho-D-glyceroyl phosphate + H+ + NADH | cytosol | 1.2.1.59 | NP_268403.1 | -
FBA: Fructose-bisphosphate aldolase | D-Fructose 1,6-bisphosphate <-> Dihydroxyacetone phosphate + Glyceraldehyde 3-phosphate | cytosol | 4.1.2.13 | NP_268066.1 | -
TPI: Triose-phosphate isomerase | Dihydroxyacetone phosphate <-> Glyceraldehyde 3-phosphate | cytosol | 5.3.1.1 | NP_267290.1 | -
FBP: Fructose-bisphosphatase | D-Fructose 1,6-bisphosphate + H2O -> D-Fructose 6-phosphate + Phosphate | cytosol | 3.1.3.11 | NP_266413.1 | -
PFK: Phosphofructokinase | ATP + D-Fructose 6-phosphate -> ADP + D-Fructose 1,6-bisphosphate + H+ | cytosol | 2.7.1.11 | NP_267489.1 | -
PGI: Glucose-6-phosphate isomerase | D-Glucose 6-phosphate <-> D-Fructose 6-phosphate | cytosol | 5.3.1.9 | NP_268325.1 | -
G6PP: Glucose-6-phosphate phosphatase | D-Glucose 6-phosphate + H2O -> D-Glucose + Phosphate | cytosol | 3.1.3.9 | NP_266227.1 | -
HEX1: Hexokinase (D-glucose:ATP) | ATP + D-Glucose -> ADP + D-Glucose 6-phosphate + H+ | cytosol | 2.7.1.2 | NP_268180.1 | -
GLCP: Glycogen phosphorylase | Glycogen + Phosphate -> D-Glucose 1-phosphate | cytosol | - | NP_266856.1 | -
GLGC: Glucose-1-phosphate adenylyltransferase | ATP + D-Glucose 1-phosphate + H+ -> ADPglucose + Diphosphate | cytosol | 2.7.7.27 | NP_266853.1 or NP_266854.1 or NP_267495.1 | -
GLCS1: Glycogen synthase (ADPGlc) | ADPglucose -> ADP + Glycogen + H+ | cytosol | 2.4.1.21 | NP_266855.1 or NP_267078.1 | -

Genes: NP_267705.1, NP_266432.1, NP_266800.1, NP_268066.1, NP_266413.1, NP_266227.1, NP_268403.1, NP_266215.1, NP_835336.1, NP_266856.1, NP_266855.1, NP_267078.1, NP_266853.1, NP_266854.1, NP_267495.1, NP_268180.1, NP_267284.1, NP_267487.1, NP_266216.1, NP_266217.1, NP_266218.1, NP_267489.1, NP_268325.1, NP_266401.1, NP_266492.1, NP_267105.1, NP_267870.1, NP_267977.1, NP_268033.1, NP_267488.1, NP_267290.1